Reactions with no subsystem in an organism or community that the file does not name
Subsystem of SRR9274647.asm1 (Gibbons-Lab/2021_microbiome_course_data), a genome-scale metabolic model of an organism or community that the file does not name. It holds 40 reactions and 23 genes.

1. Aryl alcohol dehydrogenase (AALDH)
   Nicotinamide adenine dinucleotide - reduced + Phenylacetaldehyde ⇌ Nicotinamide adenine dinucleotide + Phenylethyl alcohol  (cytosol)

2. Phosphoribosylaminoimidazole carboxylase (AIRCra)
   5-amino-1-(5-phospho-D-ribosyl)imidazole + ATP + CO2 + H2O → 5-Carboxyamino-1-(5-phospho-D-ribosyl)imidazole + ADP + 2 H+ + Phosphate  (cytosol)
   Genes: k141_28_160

3. Phosphoribosylaminoimidazole carboxymutase (AIRCrb)
   5-Carboxyamino-1-(5-phospho-D-ribosyl)imidazole → 5-amino-1-(5-phospho-D-ribosyl)imidazole-4-carboxylate  (cytosol)
   Genes: k141_28_161

4. Alcohol dehydrogenase  forward rxn  ethanol   acetaldehyde (ALCDpp)
   Ethanol + Pyrroloquinoline-quinone → Acetaldehyde + Reduced pyrroloquinoline-quinone  (periplasm)

5. Anthranilate synthase (NH3) (ANSN)
   Chorismate + Ammonia → Anthranilate + H2O + Pyruvate  (cytosol)
   Genes: k141_20_202 and k141_5_119

6. Pyruvate acetaldehydetransferase (decarboxylating) (ACLSa_1)
   2 H+ + Pyruvate + Thiamine diphosphate → 2-(alpha-Hydroxyethyl)thiamine diphosphate + CO2  (cytosol)
   Genes: k141_12_66 and k141_12_67

7. 2-aceto-2-hydroxybutanoate synthase (ACHBS2)
   2-(alpha-Hydroxyethyl)thiamine diphosphate + 2-Oxobutanoate → (S)-2-Aceto-2-hydroxybutanoate + H+ + Thiamine diphosphate  (cytosol)
   Genes: k141_12_66 and k141_12_67

8. PDC
   2-(alpha-Hydroxyethyl)thiamine diphosphate ⇌ Acetaldehyde + Thiamine diphosphate  (cytosol)

9. Biomass reaction (Growth)
   0.000223 10-Formyltetrahydrofolate + 0.513689 L-Alanine + 0.000223 S-Adenosyl-L-methionine + 0.295792 L-Arginine + 0.241055 L-Asparagine + 0.241055 L-Aspartate + 54.1248 ATP + 0.005205 Calcium + 0.005205 Chloride + 0.000576 Coenzyme A + 0.0001 Co2+ + 0.133508 CTP + 0.000709 Copper + 0.09158 L-Cysteine + 0.026166 DATP + 0.027017 DCTP + 0.027017 DGTP + 0.026166 DTTP + 0.000223 Flavin adenine dinucleotide oxidized + 0.006715 Fe2+ + 0.007808 Iron (Fe3+) + 0.26316 L-Glutamine + 0.26316 L-Glutamate + 0.612638 Glycine + 0.215096 GTP + 48.6015 H2O + 0.094738 L-Histidine + 0.290529 L-Isoleucine + 0.195193 Potassium + 0.450531 L-Leucine + 0.343161 L-Lysine + 0.153686 L-Methionine + 0.008675 Magnesium + 0.000223 5,10-Methylenetetrahydrofolate + 0.000691 Manganese + 0.0001 Menaquinol 8 + 0.001831 Nicotinamide adenine dinucleotide + 0.000447 Nicotinamide adenine dinucleotide phosphate + 0.185265 L-Phenylalanine + 0.221055 L-Proline + 0.000223 Pyridoxal 5'-phosphate + 0.000223 Riboflavin C17H20N4O6 + 0.215792 L-Serine + 0.004338 Sulfate + 0.000223 5,6,7,8-Tetrahydrofolate + 0.000223 Thiamine diphosphate + 0.253687 L-Threonine + 0.056843 L-Tryptophan + 0.137896 L-Tyrosine + 0.1 Undecaprenyl-diphospho-N-acetylmuramoyl-(N-acetylglucosamine)-L-ala-D-glu-meso-2,6-diaminopimeloyl-D-ala-D-ala + 0.144104 UTP + 0.423162 L-Valine + 0.000341 Zinc → 53.95 ADP + 53.95 H+ + 53.9457 Phosphate + 0.773903 Diphosphate  (cytosol)

10. Acetolactate synthase (ACLSb_1)
   2-(alpha-Hydroxyethyl)thiamine diphosphate + Pyruvate → (S)-2-Acetolactate + H+ + Thiamine diphosphate  (cytosol)
   Genes: k141_12_66 and k141_12_67

11. L-asparaginase (ASNN_1)
   L-Asparagine + H2O → L-Aspartate + H+ + Ammonia  (cytosol)
   Genes: k141_29_14

12. CTP synthase (NH3) (CTPS1_2)
   ATP + Ammonia + UTP → ADP + CTP + H+ + Phosphate  (cytosol)
   Genes: k141_20_118

13. Cysteine lyase (nadph) (CYSLY3)
   L-Cysteine + H+ + Nicotinamide adenine dinucleotide phosphate - reduced → L-Alanine + Hydrogen sulfide + Nicotinamide adenine dinucleotide phosphate  (cytosol)
   Genes: k141_20_122

14. DCMP deaminase (DCMPDA_1)
   DCMP + H2O → DUMP + Ammonia  (cytosol)

15. Diaminohydroxyphosphoribosylaminopyrimidine deaminase (DHPPDA_2)
   2 5 Diamino 6 hydroxy 4 5 phosphoribosylamino pyrimidine + H2O → 5-Amino-6-(5'-phosphoribosylamino)uracil + Ammonia  (cytosol)
   Genes: k141_28_277

16. FGFT
   N2-Formyl-N1-(5-phospho-D-ribosyl)glycinamide + 2 H+ + 5,6,7,8-Tetrahydrofolate → N1-(5-Phospho-D-ribosyl)glycinamide + H2O + 5,10-Methenyltetrahydrofolate  (cytosol)
   Genes: k141_28_150

17. Flavodoxin reductase (NADPH) (FLDR), EC 1.19.1.1
   Flavodoxin (oxidized) - obsolete + H+ + Nicotinamide adenine dinucleotide phosphate - reduced → Flavodoxin (reduced) - obsolete + Nicotinamide adenine dinucleotide phosphate  (cytosol)

18. Glutamine synthetase (GLNS_1)
   ATP + L-Glutamate + Ammonia → ADP + L-Glutamine + Phosphate  (cytosol)
   Genes: k141_24_58

19. Glutamyl tRNA synthetase (GLUTRS_2)
   ATP + L-Glutamate + TRNA (Glu) → AMP + L-Glutamyl-tRNA(Glu) + Diphosphate  (cytosol)
   Genes: k141_12_26

20. Glycine oxidase (GOX)
   Glycine + H2O + O2 → Glyoxylate + Hydrogen peroxide + H+ + Ammonia  (cytosol)
   Genes: k141_5_60

21. Carboxylic acid dissociation (H2CO3D2)
   H+ + Bicarbonate ⇌ Carbonic acid  (cytosol)
   Genes: none (spontaneous)

22. Histidinol dehydrogenase (HISTDa_1)
   L-Histidinol + Nicotinamide adenine dinucleotide → 2 H+ + L-Histidinal + Nicotinamide adenine dinucleotide - reduced  (cytosol)
   Genes: k141_19_227

23. Histidinal dehydrogenase (HISTDb_1)
   H2O + L-Histidinal + Nicotinamide adenine dinucleotide → H+ + L-Histidine + Nicotinamide adenine dinucleotide - reduced  (cytosol)
   Genes: k141_19_227

24. 2C-methyl-D-erythritol 2,4 cyclodiphosphate dehydratase (FRDX) (MECDPDH3_syn)
   2-C-methyl-D-erythritol 2,4-cyclodiphosphate + 2 Reduced ferredoxin + H+ → 2 Oxidized ferredoxin + 1-hydroxy-2-methyl-2-(E)-butenyl 4-diphosphate + H2O  (cytosol)
   Genes: k141_19_270

25. Metb1 (rev) (METB2)
   O Acetyl L homoserine + L-Cysteine ⇌ Acetate + L-Cystathionine + H+  (cytosol)
   Genes: k141_28_169

26. Prenyl transferase (PREN)
   Farnesyl diphosphate + 4 Isopentenyl diphosphate → All-trans-Heptaprenyl diphosphate + 4 Diphosphate  (cytosol)
   Genes: k141_19_105

27. L-threonine deaminase (THRD_L_1)
   L-Threonine → 2-Oxobutanoate + H+ + Ammonia  (cytosol)
   Genes: k141_22_2

28. Tryptophan synthase (TRPS3_1)
   C'-(3-Indolyl)-glycerol 3-phosphate → Glyceraldehyde 3-phosphate + Indole  (cytosol)
   Genes: k141_20_203 and k141_20_204

29. Tryptophan synthase (TRPS2_1)
   Indole + L-Serine ⇌ H2O + L-Tryptophan  (cytosol)
   Genes: k141_20_203 and k141_20_204

30. Aromatic amino acid aminotransferase phenylalanine (araphe3)
   Indolepyruvate + L-Phenylalanine ⇌ Phenylpyruvate + L-Tryptophan  (cytosol)
   Genes: k141_12_91

31. Aromatic amino acid aminotransferase phenylalanine (araphe1)
   4-Methyl-2-oxopentanoate + L-Phenylalanine ⇌ L-Leucine + Phenylpyruvate  (cytosol)
   Genes: k141_12_91

32. Aromatic amino acid aminotransferase tryptophan (aratry1)
   4-Methyl-2-oxopentanoate + L-Tryptophan ⇌ Indolepyruvate + L-Leucine  (cytosol)
   Genes: k141_12_91

33. Aromatic amino acid aminotransferase tryptophan (aratry2)
   (S)-3-Methyl-2-oxopentanoate + L-Tryptophan ⇌ L-Isoleucine + Indolepyruvate  (cytosol)
   Genes: k141_12_91

34. Aromatic amino acid aminotransferase phenylalanine (araphe2)
   (S)-3-Methyl-2-oxopentanoate + L-Phenylalanine ⇌ L-Isoleucine + Phenylpyruvate  (cytosol)
   Genes: k141_12_91

35. Aromatic amino acid aminotransferase tyrosine (aratyr2)
   (S)-3-Methyl-2-oxopentanoate + L-Tyrosine ⇌ 3-(4-Hydroxyphenyl)pyruvate + L-Isoleucine  (cytosol)
   Genes: k141_12_91

36. Aromatic amino acid aminotransferase tyrosine (aratyr1)
   4-Methyl-2-oxopentanoate + L-Tyrosine ⇌ 3-(4-Hydroxyphenyl)pyruvate + L-Leucine  (cytosol)
   Genes: k141_12_91

37. Aromatic amino acid aminotransferase tyrosine (aratyr3)
   Phenylpyruvate + L-Tyrosine ⇌ 3-(4-Hydroxyphenyl)pyruvate + L-Phenylalanine  (cytosol)
   Genes: k141_12_91

38. Aromatic amino acid aminotransferase tyrosine (aratyr4)
   Indolepyruvate + L-Tyrosine ⇌ 3-(4-Hydroxyphenyl)pyruvate + L-Tryptophan  (cytosol)
   Genes: k141_12_91

39. L-phenylalanine oxidoreductase (decarboxylating) (PHEOR)
   O2 + L-Phenylalanine → CO2 + H2O + 2 Phenylacetamide  (cytosol)

40. Amidase (AMID2_1)
   H2O + 2 Phenylacetamide → H+ + Ammonia + Phenylacetic acid  (cytosol)
   Genes: k141_17_70

Genes: k141_12_66, k141_12_67, k141_28_160, k141_28_161, k141_17_70, k141_20_202, k141_5_119, k141_29_14, k141_20_118, k141_20_122, k141_28_277, k141_28_150, k141_24_58, k141_12_26, k141_5_60, k141_19_227, k141_19_270, k141_28_169, k141_19_105, k141_22_2, k141_20_203, k141_20_204, k141_12_91